De Novo Triacylglycerol Biosynthesis TG(i-20:0/12:0/i-21:0) (SMP0111028, PW112071)

Organism: Bos taurus
Category: Metabolic

Reactions
1. NADH + Dihydroxyacetone phosphate + Hydrogen Ion => NAD + Glycerol 3-phosphate; catalyst: Glycerol-3-phosphate dehydrogenase [NAD(+)], cytoplasmic (GPD1)
2. Isoeicosanoyl-CoA + Glycerol 3-phosphate => Coenzyme A + LPA(i-20:0/0:0); catalyst: Dihydroxyacetone phosphate acyltransferase (GNPAT)
3. Transport: LPA(i-20:0/0:0) [Mitochondrial Outer Membrane] => LPA(i-20:0/0:0) [Endoplasmic Reticulum Membrane]
4. LPA(i-20:0/0:0) + Lauroyl-CoA => Coenzyme A + PA(i-20:0/12:0); catalyst: 1-acyl-sn-glycerol-3-phosphate acyltransferase alpha (AGPAT1)
5. Water + PA(i-20:0/12:0) => DG(i-20:0/12:0/0:0) + Phosphate; catalyst: Lipin 1 (LPIN1)
6. Isoheneicosanoyl-CoA + DG(i-20:0/12:0/0:0) => Coenzyme A + TG(i-20:0/12:0/i-21:0); catalyst: Diacylglycerol O-acyltransferase 1 (DGAT1)

Linked pathways
Glycolysis via Dihydroxyacetone phosphate

Proteins
Glycerol-3-phosphate dehydrogenase [NAD(+)], cytoplasmic (GPD1, Q5EA88); Dihydroxyacetone phosphate acyltransferase (GNPAT, A4IF87); Lipin 1 (LPIN1, E1BPE8); Diacylglycerol O-acyltransferase 1 (DGAT1, Q8MK44); 1-acyl-sn-glycerol-3-phosphate acyltransferase alpha (AGPAT1, Q95JH2)

Metabolites
Coenzyme A; DG(i-20:0/12:0/0:0); Dihydroxyacetone phosphate; Glycerol 3-phosphate; Hydrogen Ion; Isoeicosanoyl-CoA; Isoheneicosanoyl-CoA; LPA(i-20:0/0:0); Lauroyl-CoA; NAD; NADH; PA(i-20:0/12:0); Phosphate; TG(i-20:0/12:0/i-21:0); Water

Description
A triglyceride (TG, triacylglycerol, TAG, or triacylglyceride) is an ester derived from glycerol and three fatty acids. Triglycerides are the main constituents of body fat in humans and other animals, as well as vegetable fat. They are also present in the blood to enable the bidirectional transference of adipose fat and blood glucose from the liver, and are a major component of human skin oils (Wikipedia). De novo biosynthesis of triglycerides is also known as the phosphatidic acid pathway, and it is mainly associated with the liver and adipose tissue. All membrane-localized enzymes are coloured dark green in the image. First, dihydroxyacetone phosphate (or glycerone phosphate) from glycolysis is used by the cytosolic enzyme glycerol-3-phosphate dehydrogenase [NAD(+)] to synthesize sn-glycerol 3-phosphate. Second, the mitochondrial outer membrane enzyme glycerol-3-phosphate acyltransferase esterifies an acyl-group to the sn-1 position of sn-glycerol 3-phosphate to form 1-acyl-sn-glycerol 3-phosphate (lysophosphatidic acid or LPA). The next three steps are localized to the endoplasmic reticulum membrane. The enzyme 1-acyl-sn-glycerol-3-phosphate acyltransferase converts LPA into phosphatidic acid (1,2-diacyl-sn-glycerol 3-phosphate) by esterifying an acyl-group to the sn-2 position of the glycerol backbone. Next, magnesium-dependent phosphatidate phosphatase catalyzes the conversion of phosphatidic acid into diacylglycerol. Last, the enzyme diacylglycerol O-acyltransferase synthesizes triacylglycerol from diacylglycerol and a fatty acyl-CoA.